# Cardiolipin Biosynthesis CL(12:0/i-16:0/18:2(9Z,11Z)/i-21:0) (SMP0268592)

Organism: Mus musculus
Category: Metabolite Pathway / Metabolic

## Reactions among these elements
1. Dihydroxyacetone phosphate + NADH => Glycerol 3-phosphate + NAD; catalysed by Glycerol-3-phosphate dehydrogenase [NAD(+)], cytoplasmic (Gpd1)
2. Lauroyl-CoA + Glycerol 3-phosphate => Coenzyme A + LysoPA(12:0/0:0); catalysed by Glycerol-3-phosphate acyltransferase (Gpam), glycerol-3-phosphate acyltransferase

## Proteins
Glycerol-3-phosphate dehydrogenase [NAD(+)], cytoplasmic (Gpd1, P13707); Glycerol-3-phosphate dehydrogenase [NAD(+)], cytoplasmic (Gpd1, Q5DTS5); 1-Acyl-sn-glycerol-3-phosphate acyltransferase epsilon (Agpat5, Q9D1E8); 1-acyl-sn-glycerol-3-phosphate acyltransferase epsilon (Agpat5, Q8CGN6); Phosphatidate cytidylyltransferase 2 (Cds2, Q99L43); Phosphatidate cytidylyltransferase 2 (Cds2, Q6NSU1); CDP-diacylglycerol--glycerol-3-phosphate 3-phosphatidyltransferase, mitochondrial (Pgs1, Q8BHF7); CDP-diacylglycerol--glycerol-3-phosphate 3-phosphatidyltransferase, mitochondrial (Pgs1, Q8R4R7); Phosphatidylglycerophosphatase and protein-tyrosine phosphatase 1 (Ptpmt1, Q66GT5); Phosphatidylglycerophosphatase and protein-tyrosine phosphatase 1 (Ptpmt1, Q9D622); Glycerol-3-phosphate acyltransferase; Cardiolipin synthase

## Genes in the diagram
Gpam, Crls1

## Metabolites
CDP-DG(18:2(9Z,11Z)/i-21:0); Coenzyme A; Cytidine monophosphate; Cytidine triphosphate; Dihydroxyacetone phosphate; Glycerol 3-phosphate; Hydrogen Ion; Isohexadecanoyl-CoA; Lauroyl-CoA; LysoPA(12:0/0:0); NAD; NADH; PG(16:0/16:0); Phosphate; Pyrophosphate; Water

## Description
Cardiolipin (CL) is an important component of the inner mitochondrial membrane where it constitutes about 20% of the total lipid composition. It is essential for the optimal function of numerous enzymes that are involved in mitochondrial energy metabolism (Wikipedia). Cardiolipin biosynthesis occurs mainly in the mitochondria, but there also exists an alternative synthesis route for CDP-diacylglycerol that takes place in the endoplasmic reticulum. This second route may supplement this pathway. All membrane-localized enzymes are coloured dark green in the image. First, dihydroxyacetone phosphate (or glycerone phosphate) from glycolysis is used by the cytosolic enzyme glycerol-3-phosphate dehydrogenase [NAD(+)] to synthesize sn-glycerol 3-phosphate. Second, the mitochondrial outer membrane enzyme glycerol-3-phosphate acyltransferase esterifies an acyl-group to the sn-1 position of sn-glycerol 3-phosphate to form 1-acyl-sn-glycerol 3-phosphate (lysophosphatidic acid or LPA). Third, the enzyme 1-acyl-sn-glycerol-3-phosphate acyltransferase converts LPA into phosphatidic acid (PA or 1,2-diacyl-sn-glycerol 3-phosphate) by esterifying an acyl-group to the sn-2 position of the glycerol backbone. PA is then transferred to the inner mitochondrial membrane to continue cardiolipin synthesis. Fourth, magnesium-dependent phosphatidate cytidylyltransferase catalyzes the conversion of PA into CDP-diacylglycerol. Fifth, CDP-diacylglycerol--glycerol-3-phosphate 3-phosphatidyltransferase synthesizes phosphatidylglycerophosphate (PGP). Sixth, phosphatidylglycerophosphatase and protein-tyrosine phosphatase dephosphorylates PGP to form phosphatidylglycerol (PG). Last, cardiolipin synthase catalyzes the synthesis of cardiolipin by transferring a phosphatidyl group from a second CDP-diacylglycerol to PG. It requires a divalent metal cation cofactor.

## References
PMID 3027100, PMID 3755721, PMID 3015943, PMID 1721057, PMID 16682971, PMID 16141072